AGORA 1.03 Bacillus atrophaeus ATCC 49822-1: Valine, leucine, and isoleucine metabolism
Organism: Bacillus atrophaeus ATCC 49822-1
47 reactions and 43 genes.

1. 3-hydroxyisobutyryl-CoA hydrolase (3HBCOAHL), EC 3.1.2.4
   (S)-3-Hydroxyisobutyryl-CoA + H2O → 3-hydroxy-2-methylpropanoate + CoA + H+  (cytosol)
   Genes: (g.3133.peg.2062 or g.3133.peg.2211) or (g.3133.peg.2211 or g.3133.peg.2062)

2. 3 hydroxyisobutyrate dehydrogenase (HIBD)
   3-hydroxy-2-methylpropanoate + NAD+ → 2-methyl-3-oxopropanoate + H+ + NADH  (cytosol)
   Genes: g.3133.peg.2025 or g.3133.peg.455 or g.3133.peg.2025

3. methylmalonate-semialdehyde dehydrogenase (MMSAD1), EC 1.2.1.27
   2-methyl-3-oxopropanoate + CoA + NAD+ → CO2 + NADH + Propanoyl-CoA  (cytosol)
   Genes: g.3133.peg.635 or g.3133.peg.2963

4. dihydroxy-acid dehydratase (2,3-dihydroxy-3-methylbutanoate) (DHAD1), EC 4.2.1.9
   (R)-2,3-Dihydroxy-3-methylbutanoate → 3-methyl-2-oxobutanoate + H2O  (cytosol)
   Genes: 743710.3.peg.2191

5. Branched-chain alpha-keto acid dehydrogenase, E1 component, beta subunit (EC 1.2.4.4) (3MOBDC2)
   3-methyl-2-oxobutanoate + H+ + Thiamine diphosphate → 2-Methyl-1-hydroxypropyl-TPP + CO2  (cytosol)
   Genes: g.3133.peg.827 and g.3133.peg.559

6. LPAMMPT
   2-Methyl-1-hydroxypropyl-TPP + lipoamide ⇌ S-(2-Methylpropanoyl)-dihydrolipoamide + Thiamine diphosphate  (cytosol)
   Genes: g.3133.peg.559 and g.3133.peg.827

7. 2-methylpropanoyl-coa[c]:enzyme N6-(dihydrolipoyl)lysine (DHLCOALT)
   dihydrolipoamide + isobutyryl-CoA(4-) ⇌ S-(2-Methylpropanoyl)-dihydrolipoamide + CoA  (cytosol)
   Genes: g.3133.peg.254

8. 3 methyl 2 oxopentanoate decarboxylase (3MOPDC2)
   3-methyl-2-oxopentanoate + H+ + Thiamine diphosphate → 2-Methyl-1-hydroxybutyl-TPP + CO2  (cytosol)
   Genes: g.3133.peg.559 and g.3133.peg.827

9. LPAMMBT2
   2-Methyl-1-hydroxybutyl-TPP + lipoamide ⇌ S-(2-Methylbutanoyl)-dihydrolipoamide + Thiamine diphosphate  (cytosol)
   Genes: g.3133.peg.827 and g.3133.peg.559

10. (S)-2-methylbutanoyl-CoA:enzyme N6-(dihydrolipoyl)lysine S-(2-methylbutanoyl)transferase (2MEBCOADH)
   2-methylbutanoyl-CoA(4-) + dihydrolipoamide ⇌ S-(2-Methylbutanoyl)-dihydrolipoamide + CoA  (cytosol)
   Genes: g.3133.peg.254

11. 3-methylbutanoyl-CoA:enzyme N6-(dihydrolipoyl)lysine (3MEBCOADH)
   dihydrolipoamide + Isovaleryl-CoA ⇌ S-(2-Methylbutanoyl)-dihydrolipoamide + CoA  (cytosol)
   Genes: g.3133.peg.254

12. 4-methyl-2-oxopentanoate decarboxylase (4MOPDC2)
   4-methyl-2-oxopentanoate + H+ + Thiamine diphosphate → 3-Methyl-1-hydroxybutyl-TPP + CO2  (cytosol)
   Genes: g.3133.peg.559 and g.3133.peg.827

13. LPAMMBT
   3-Methyl-1-hydroxybutyl-TPP + lipoamide ⇌ S-(3-Methylbutanoyl)-dihydrolipoamide + Thiamine diphosphate  (cytosol)
   Genes: g.3133.peg.559 and g.3133.peg.827

14. (S)-2-Aceto-2-hydroxybutanoate pyruvate-lyase (carboxylating) (ACHBPL)
   2-Oxobutanoate + Hydroxy ethyl Thiamin diphosphate ⇌ (S)-2-Aceto-2-hydroxybutanoate + Thiamine diphosphate  (cytosol)
   Genes: 743710.3.peg.1480 or 743710.3.peg.1481 or 743710.3.peg.740

15. (S)-2-Aceto-2-hydroxybutanoate isomerase (2AHBUTI)
   (S)-2-Aceto-2-hydroxybutanoate ⇌ (R)-3-Hydroxy-3-methyl-2-oxopentanoate  (cytosol)
   Genes: g.3133.peg.941 or g.3133.peg.941

16. (R)-2,3-Dihydroxy-3-methylpentanoate:NADP+ oxidoreductase (23DHMPO)
   (R)-2,3-Dihydroxy-3-methylpentanoate + NADP+ ⇌ (R)-3-Hydroxy-3-methyl-2-oxopentanoate + H+ + NADPH  (cytosol)
   Genes: g.3133.peg.941 or g.3133.peg.941

17. ketol-acid reductoisomerase (2-Acetolactate) (KARA2), EC 1.1.1.86
   (S)-2-Aceto-2-hydroxybutanoate + H+ + NADPH ⇌ (R)-2,3-Dihydroxy-3-methylpentanoate + NADP+  (cytosol)
   Genes: 743710.3.peg.1482

18. Dihydroxy-acid dehydratase (2,3-dihydroxy-3-methylpentanoate) (DHAD2), EC 4.2.1.9
   (R)-2,3-Dihydroxy-3-methylpentanoate → 3-methyl-2-oxopentanoate + H2O  (cytosol)
   Genes: 743710.3.peg.2191

19. Isoleucine Transaminase (ILETA), EC 2.6.1.42
   2-Oxoglutarate + L-isoleucine ⇌ 3-methyl-2-oxopentanoate + L-glutamate(1-)  (cytosol)
   Genes: 743710.3.peg.1016 or 743710.3.peg.2959

20. ile-L[c]:nad[c]+ oxidoreductase(deaminating) (L_ILE3MR)
   H2O + L-isoleucine + NAD+ ⇌ 3-methyl-2-oxopentanoate + H+ + NADH + Ammonium  (cytosol)
   Genes: 743710.3.peg.1755

21. 2-oxoisovalerate dehydrogenase (acylating; 3-methyl-2-oxopentanoate) (OIVD3), EC 1.2.1, 1.2.1.25
   3-methyl-2-oxopentanoate + CoA + NAD+ → 2-methylbutanoyl-CoA(4-) + CO2 + NADH  (cytosol)

22. (S)-2-methylbutanoyl-CoA:oxygen 2,3-oxidoreductase (ACOAD20), EC 1.3.99.2
   2 2-methylbutanoyl-CoA(4-) + O2 → 2 2-methylcrotonoyl-CoA(4-) + 2 H2O  (cytosol)
   Genes: g.3133.peg.745 or g.3133.peg.686 or g.3133.peg.2679 or g.3133.peg.2453 or g.3133.peg.4088

23. Leucine Transaminase (LEUTA), EC 2.6.1.42, 2.6.1.6, 2.6.1.67
   2-Oxoglutarate + L-leucine ⇌ 4-methyl-2-oxopentanoate + L-glutamate(1-)  (cytosol)
   Genes: 743710.3.peg.1016 or 743710.3.peg.2959

24. L-leucine:NAD+ oxidoreductase(deaminating) (LLEUDr), EC 1.4.1.9
   H2O + L-leucine + NAD+ ⇌ 4-methyl-2-oxopentanoate + H+ + NADH + Ammonium  (cytosol)
   Genes: 743710.3.peg.1755

25. 2-oxoisovalerate dehydrogenase (acylating; 4-methyl-2-oxopentaoate) (OIVD1r), EC 1.2.1, 1.2.1.25
   4-methyl-2-oxopentanoate + CoA + NAD+ ⇌ CO2 + Isovaleryl-CoA + NADH  (cytosol)

26. 3-Methylbutanoyl-CoA:(acceptor) 2,3-oxidoreductase (ACOAD8)
   FAD + Isovaleryl-CoA ⇌ 3-methylbut-2-enoyl-CoA(4-) + FADH2  (cytosol)
   Genes: g.3133.peg.3996

27. Methylcrotonyl-CoA carboxylase (MCCCr)
   3-methylbut-2-enoyl-CoA(4-) + ATP + Bicarbonate ⇌ trans-3-methylglutaconyl-CoA(5-) + ADP + H+ + phosphate  (cytosol)
   Genes: g.3133.peg.3624 and g.3133.peg.3643

28. (S)-3-Hydroxy-3-methylglutaryl-CoA hydro-lyase (MGCOAH)
   Hydroxymethylglutaryl-CoA ⇌ trans-3-methylglutaconyl-CoA(5-) + H2O  (cytosol)
   Genes: (g.3133.peg.1206 or g.3133.peg.3993) or (g.3133.peg.3993 or g.3133.peg.1206)

29. Valine Transaminase (VALTA), EC 2.6.1.42, 2.6.1.6
   2-Oxoglutarate + L-valine ⇌ 3-methyl-2-oxobutanoate + L-glutamate(1-)  (cytosol)
   Genes: 743710.3.peg.1016 or 743710.3.peg.2959

30. 3-methyl-2-oxobutanoate synthase (3MOBS)
   3-Carboxy-3-hydroxy-4-methylpentanoate + CoA + H+ ⇌ 3-methyl-2-oxobutanoate + Acetyl-CoA + H2O  (cytosol)
   Genes: 743710.3.peg.1483

31. Valine dehydrogenase (NAD+) (L_VALMOD)
   H2O + NAD+ + L-valine ⇌ 3-methyl-2-oxobutanoate + H+ + NADH + Ammonium  (cytosol)
   Genes: g.3133.peg.351

32. 2-oxoisovalerate dehydrogenase (acylating; 3-methyl-2-oxobutanoate) (OIVD2), EC 1.2.1.25
   3-methyl-2-oxobutanoate + CoA + NAD+ → CO2 + isobutyryl-CoA(4-) + NADH  (cytosol)

33. acyl-CoA dehydrogenase (Isobutiryl-CoA) (ACOADH2), EC 1.3.99.2
   2 isobutyryl-CoA(4-) + O2 → 2 2-Methylprop-2-enoyl-CoA + 2 H2O  (cytosol)
   Genes: g.3133.peg.4088 or g.3133.peg.2679 or g.3133.peg.2453 or g.3133.peg.686 or g.3133.peg.745

34. Valine-pyruvate aminotransferase, reversible (VPAMTr), EC 2.6.1.66
   pyruvate + L-valine ⇌ 3-methyl-2-oxobutanoate + L-alanine  (cytosol)
   Genes: 743710.3.peg.1193

35. pyruvatethiamin diphosphate acetaldehydetransferase (ACLS_a)
   H+ + pyruvate + Thiamine diphosphate → CO2 + Hydroxy ethyl Thiamin diphosphate  (cytosol)
   Genes: 743710.3.peg.1480 or 743710.3.peg.1481 or 743710.3.peg.740

36. 2-Acetolactate pyruvate-lyase (carboxylating) (ACLS_b), EC 2.2.1.6
   (S)-2-Acetolactate + Thiamine diphosphate ⇌ Hydroxy ethyl Thiamin diphosphate + pyruvate  (cytosol)
   Genes: 743710.3.peg.1480 or 743710.3.peg.1481 or 743710.3.peg.740

37. Lipoamide synthase (LPAMS)
   S-Acetyldihydrolipoamide + Thiamine diphosphate → Hydroxy ethyl Thiamin diphosphate + lipoamide  (cytosol)
   Genes: g.3133.peg.1362 and g.3133.peg.1621

38. 3-isopropylmalate dehydrogenase (EC 1.1.1.85) (IPMDr)
   3-Carboxy-2-hydroxy-4-methylpentanoate + NAD+ ⇌ 3-Carboxy-4-methyl-2-oxopentanoate + H+ + NADH  (cytosol)
   Genes: 743710.3.peg.1484

39. 2-Oxo-4-methyl-3-carboxypentanoate decarboxylation (OMCDC), EC 1.1.1.85
   3-Carboxy-4-methyl-2-oxopentanoate + H+ → 4-methyl-2-oxopentanoate + CO2  (cytosol)
   Genes: g.3133.peg.223

40. 3-isopropylmalate dehydratase (IPPMIa), EC 4.2.1.33
   3-Carboxy-2-hydroxy-4-methylpentanoate ⇌ 2-Isopropylmaleate + H2O  (cytosol)
   Genes: 743710.3.peg.1485 or 743710.3.peg.1486

41. 2-isopropylmalate hydratase (IPPMIb), EC 4.2.1.33
   2-Isopropylmaleate + H2O ⇌ 3-Carboxy-3-hydroxy-4-methylpentanoate  (cytosol)
   Genes: g.3133.peg.424 or g.3133.peg.327 or (g.3133.peg.327 and g.3133.peg.424)

42. ketol-acid reductoisomerase (2,3-dihydroxy-3-methylbutanoate) (KARA1), EC 1.1.1.383, 1.1.1.86
   (R)-2,3-Dihydroxy-3-methylbutanoate + NADP+ ⇌ (S)-2-Acetolactate + H+ + NADPH  (cytosol)
   Genes: 743710.3.peg.1482

43. (S)-2-Acetolactate isomerase (ALACI)
   (S)-2-Acetolactate ⇌ 2-Oxo-3-hydroxyisovalerate  (cytosol)
   Genes: g.3133.peg.941

44. ketol-acid reductoisomerase (2,3-dihydroxy-3-methylbutanoate) (KARA3)
   (R)-2,3-Dihydroxy-3-methylbutanoate + NADP+ ⇌ 2-Oxo-3-hydroxyisovalerate + H+ + NADPH  (cytosol)
   Genes: 743710.3.peg.1482

45. 2-Methylacetyl-CoA thiolase (MACCOAT), EC 2.3.1.16, 2.3.1.9
   2-methylacetoacetyl-CoA(4-) + CoA → Acetyl-CoA + Propanoyl-CoA  (cytosol)
   Genes: g.3133.peg.700 or g.3133.peg.545

46. methylmalonate-semialdehyde dehydrogenase (malonic semialdehyde) (MMSAD3), EC 1.2.1, 1.2.1.18, 1.2.1.27
   CoA + 3-oxopropanoate + NAD+ → Acetyl-CoA + CO2 + NADH  (cytosol)
   Genes: g.3133.peg.635 or g.3133.peg.2963

47. 3-oxoacid CoA-transferase (Succinyl-CoA: acetoacetate) (OCOAT1), EC 2.8.3.5
   acetoacetate + Succinyl-CoA → Acetoacetyl-CoA + Succinate  (cytosol)
   Genes: (unknown gene and g.3133.peg.251) or g.3133.peg.121